A KEGG organism pathway
Organism: Serratia sp. HRI (Prokaryotes > Bacteria > Enterobacteria > Serratia)
Projected from a reference pathway through KEGG orthologs, so not all of it need apply to this organism.
Only part of this genome's gene assignments is listed here.

Interactions and regulation (reference wiring, genes placed by orthology):
* Key: -> activation, -| inhibition, => induced expression, =| repressed expression, --- binding, -+- dissociation, ..> indirect effect, -/- lost interaction, ... state change.
* qseC -> kdpE; glrR (phosphorylation)
* glrR =| GF111_05945 [fusK]; GF111_05940 [fusR] (indirect effect)
* GF111_18870 [glrK] -> glrR (phosphorylation)
* luxS is linked to R-THMF (relation type not given)
* GF111_05945 [fusK] -> GF111_05940 [fusR] (phosphorylation)
* GF111_13815 [rpfF] is linked to pdeR via cis-2-Dodecenoic acid
* crp => zur

Genes:
* GF111_16425: phospholipase C, phosphocholine-specific [K01114; EC 3.1.4.3]
* ribA (GF111_24950): (GenBank) GTP cyclohydrolase II [K01497; EC 3.5.4.25]
* GF111_01415: 3-deoxy-7-phosphoheptulonate synthase [K01626; EC 2.5.1.54]
* aroG (GF111_06220): (GenBank) 3-deoxy-7-phosphoheptulonate synthase AroG [K01626; EC 2.5.1.54]
* GF111_08735: 3-deoxy-7-phosphoheptulonate synthase [K01626; EC 2.5.1.54]
* GF111_24875: anthranilate synthase component 1 [K01657; EC 4.1.3.27]
* GF111_09335: long-chain fatty acid--CoA ligase [K01897; EC 6.2.1.3]
* fadD (GF111_24400): (GenBank) long-chain-fatty-acid--CoA ligase FadD [K01897; EC 6.2.1.3]
* GF111_26205: long-chain fatty acid--CoA ligase [K01897; EC 6.2.1.3]
* GF111_25875: branched-chain amino acid ABC transporter substrate-binding protein [K01999]
* flhC (GF111_23245): flagellar transcriptional activator FlhC [K02402]
* flhD (GF111_23240): flagellar transcriptional activator FlhD [K02403]
* secA (GF111_09220): (GenBank) preprotein translocase subunit SecA [K03070; EC 7.4.2.8]
* secB (GF111_13420): preprotein translocase subunit SecB [K03071]
* secE (GF111_11575): preprotein translocase subunit SecE [K03073]
* secG (GF111_10840): preprotein translocase subunit SecG [K03075]
* secY (GF111_14860): preprotein translocase subunit SecY [K03076]
* ffh (GF111_08780): (GenBank) signal recognition particle protein [K03106; EC 3.6.5.4]
* ftsY (GF111_11880): fused signal recognition particle receptor [K03110]
* yajC (GF111_07990): preprotein translocase subunit YajC [K03210]
* yidC (GF111_12860): YidC/Oxa1 family membrane protein insertase [K03217]
* hfq (GF111_11135): host factor-I protein [K03666]
* luxS (GF111_08795): (GenBank) S-ribosylhomocysteine lyase [K07173; EC 4.4.1.21]
* trbL (GF111_06890): type IV secretion system protein TrbL [K07344]
* qseC (GF111_16845): (GenBank) two-component system sensor histidine kinase QseC [K07645; EC 2.7.13.3]
* kdpE (GF111_06485): two-component system, OmpR family, KDP operon response regulator KdpE [K07667]
* GF111_18870: HAMP domain-containing histidine kinase [K07711; EC 2.7.13.3]
* glrR (GF111_18880): two-component system, NtrC family, response regulator GlrR [K07715]
* zur (GF111_15210): Fur family transcriptional regulator, zinc uptake regulator [K09823]
* oppF (GF111_24750): oligopeptide transport system ATP-binding protein [K10823]
* crp (GF111_14600): CRP/FNR family transcriptional regulator, cyclic AMP receptor protein [K10914]
* lsrK (GF111_05685): (GenBank) autoinducer-2 kinase [K11216; EC 2.7.1.189]
* lsrG (GF111_05680): (GenBank) (4S)-4-hydroxy-5-phosphonooxypentane-2,3-dione isomerase [K11530; EC 5.3.1.32]
* ribD (GF111_07965): (GenBank) bifunctional diaminohydroxyphosphoribosylaminopyrimidine deaminase/5-amino-6-(5-phosphoribosylamino)uracil reductase RibD [K11752; EC 3.5.4.26, 1.1.1.193]
* GF111_13815: crotonase/enoyl-CoA hydratase family protein [K13816]
* pdeR (GF111_13820): (GenBank) cyclic di-GMP phosphodiesterase [K14051; EC 3.1.4.52]
* oppB (GF111_24735): oligopeptide transport system permease protein [K15581]
* oppC (GF111_24740): oligopeptide transport system permease protein [K15582]
* GF111_05945: MASE1 domain-containing protein [K20263; EC 2.7.13.3]
* GF111_05940: response regulator transcription factor [K20264]
* trbB (GF111_06920): (GenBank) P-type conjugative transfer ATPase TrbB [K20527; EC 7.4.2.8]
* GF111_06905: conjugal transfer protein TrbE [K20530; EC 7.4.2.8]
* trbG (GF111_06880): type IV secretion system protein TrbG [K20532]

Name of this pathway: Quorum sensing - Serratia sp. HRI
KEGG pathway serh02024
Class: Cellular Processes > Cellular community - prokaryotes

Quorum sensing (QS) is a regulatory system that allows bacteria to share information about cell density and adjust gene expression accordingly. All QS bacteria produce and release chemical signal molecules called autoinducers (AIs) that increase in concentration as a function of cell density. The most commonly studied AIs belong to one of the following three categories: acylated homoserine lactones, also referred to as AI-1, used by Gram-negative bacteria; peptide signals, used by Gram-positive bacteria; and AI-2, used by both Gram-negative and Gram-positive bacteria. QS can be divided into at least 4 steps: production of AIs by the bacterial cell; release of AIs, either actively or passively, into the surrounding environment; recognition of AIs by specific receptors; and leading to changes in gene regulation once they exceed a threshold concentration. The processes controlled by QS include virulence, competence, conjugation, antibiotic production, motility, sporulation, and biofilm formation.
